Lipid Metabolism in an organism or community that the file does not name
Subsystem of SRR9275445.asm1 (Gibbons-Lab/2021_microbiome_course_data), a genome-scale metabolic model of an organism or community that the file does not name. It holds 6 reactions and 3 genes.
The model file names no subsystems; reactions are grouped by the subsystem or pathway that their identifiers have in BiGG, VMH, KEGG or MetaCyc, so a group may be only a fragment of its pathway.

reaction | equation | compartment | EC | gene rule | PMID
GLYCK_1: Glycerate kinase | ATP + (R)-Glycerate => 3-Phospho-D-glycerate + ADP + H+ | cytosol | - | k141_47_126 | -
GPDDA1_1: Glycerophosphodiester phosphodiesterase (Glycerophosphocholine) | Sn-Glycero-3-phosphocholine + H2O => Choline + Glycerol 3-phosphate + H+ | extracellular space | - | k141_34_13 | -
GPDDA2_1: Glycerophosphodiester phosphodiesterase (Glycerophosphoethanolamine) | Glycerophosphoglycerol + H2O => Glycerol 3-phosphate + Glycerol + H+ | extracellular space | - | k141_34_13 | -
GPDDA3_1: Glycerophosphodiester phosphodiesterase (Glycerophosphoserine) | Glycerophosphoserine + H2O => Glycerol 3-phosphate + H+ + L-Serine | extracellular space | - | k141_34_13 | -
GPDDA4_1: Glycerophosphodiester phosphodiesterase (Glycerophosphoglycerol) | Glycerophosphoglycerol [extracellular space] + H2O [cytosol] => Glycerol 3-phosphate [cytosol] + Glycerol [cytosol] + H+ [cytosol] | several | - | k141_34_13 | -
NADDPp_1: NAD diphosphatase, peroxisomal | H2O + NAD+ <=> AMP + NMN + 2 H+ | cytosol | - | k141_16_17 | -

Genes: k141_47_126, k141_34_13, k141_16_17